Model Exported from COBRA Toolbox (hongzhonglu/yeast_GEM_multi_omics_analysis): Glutathione metabolism
Organism: Saccharomyces cerevisiae S288C
6 reactions and 13 genes.

1. glutathione peridoxase (r_0483)
   2 glutathione + hydrogen peroxide → glutathione disulfide + 2 H2O  (cytoplasm)
   Genes: URE2 or GPX2 or GRX1 or GRX2 or HYR1 or GPX1
   Note: rxnDirection curated (PR #227)

2. hydrogen peroxide reductase (thioredoxin) (r_0552)
   H+ + hydrogen peroxide + TRX1 → 2 H2O + TRX1 disulphide  (cytoplasm)
   Genes: (TRX2 and AHP1) or (TRX1 and AHP1)
   Note: MetaNetX ID curated (PR #220) | model.S(608,437) curated (PR #222)

3. thioredoxin reductase (NADPH) (r_1038)
   NADPH + TRX1 disulphide → NADP(+) + TRX1  (cytoplasm)
   Genes: (TRR1 and TRX2) or (TRR1 and TRX1) or TRR1
   Note: alternative MetaNetX ID MNXR137353 (PR #220) | model.S(601,796) curated (PR #222)

4. L-cysteinylglycine dipeptidase (r_4214)
   H2O + L-cysteinylglycine ⇌ L-cysteine + L-glycine  (cytoplasm)
   Genes: DUG1
   Note: added after new annotation (PR #142)

5. Cys-Gly metallodipeptidase DUG1 (EC 3.4.13.-) (Deficient in utilization of glutathione protein 1) (GSH degradosomal complex subunit DUG1) (r_4215)
   H2O + R-S-Cysteinylglycine ⇌ L-glycine + S-Substituted L-cysteine  (cytoplasm)
   Genes: DUG1
   Note: added after new annotation (PR #142)

6. S-adenosylmethioninamine:cadaverine 3-aminopropyltransferase (r_4752)
   S-adenosylmethioninamine + cadaverine → 5'-S-methyl-5'-thioadenosine + H+ + aminopropylcadaverine  (cytoplasm)
   Genes: SPE3 or SPE4
   Note: New rxns from databases curation (PR #304)

Genes: URE2, GPX2, GRX1, GRX2, HYR1, GPX1, TRX2, AHP1, TRX1, TRR1, DUG1, SPE3, SPE4